Transport reactions in Homo sapiens (part 3 of 21)
Subsystem of blankName (saracardoso/Metabolic_Models), a genome-scale metabolic model of Homo sapiens. It holds 4034 reactions and 586 genes.

reaction | equation | compartment | EC | gene rule | PMID
MAR06112 | HCO3- [cytosol] + S-glutathionyl-2-4-dinitrobenzene [cytosol] + thyroxine [extracellular] => HCO3- [extracellular] + S-glutathionyl-2-4-dinitrobenzene [extracellular] + thyroxine [cytosol] | several | - | SLCO1A2 and SLCO1B3 | 14579113, 11076396 Closed in the default model.
MAR06113 | HCO3- [cytosol] + S-glutathionyl-ethacrynic acid [cytosol] + thyroxine [extracellular] => HCO3- [extracellular] + S-glutathionyl-ethacrynic acid [extracellular] + thyroxine [cytosol] | several | - | SLCO1A2 and SLCO1B3 | 14579113, 11076396 Closed in the default model.
MAR06098 | HCO3- [cytosol] + triiodothyronine [extracellular] => HCO3- [extracellular] + triiodothyronine [cytosol] | several | - | SLCO1A2 or SLCO4A1 or SLCO1B3 or SLCO1B1 or SLCO1C1 | - Closed in the default model.
MAR06056 | triiodothyronine [cytosol] => triiodothyronine [extracellular] | several | - | SLC16A2 | 12883891, 12856180, 11023036, 1554704, 18021224, 4553030, 793184, 8725559, 8781017, 12739169 Closed in the default model.
MAR06114 | glutathionyl-leukotriene C4 [cytosol] + HCO3- [cytosol] + triiodothyronine [extracellular] => glutathionyl-leukotriene C4 [extracellular] + HCO3- [extracellular] + triiodothyronine [cytosol] | several | - | SLCO1A2 and SLCO1B3 | 14579113, 11076396 Closed in the default model.
MAR06797 | triiodothyronine [cytosol] => triiodothyronine [endoplasmic reticulum] | several | - | - | - Closed in the default model.
MAR06115 | HCO3- [cytosol] + S-glutathionyl-2-4-dinitrobenzene [cytosol] + triiodothyronine [extracellular] => HCO3- [extracellular] + S-glutathionyl-2-4-dinitrobenzene [extracellular] + triiodothyronine [cytosol] | several | - | SLCO1A2 and SLCO1B3 | 14579113, 11076396 Closed in the default model.
MAR06116 | HCO3- [cytosol] + S-glutathionyl-ethacrynic acid [cytosol] + triiodothyronine [extracellular] => HCO3- [extracellular] + S-glutathionyl-ethacrynic acid [extracellular] + triiodothyronine [cytosol] | several | - | SLCO1A2 and SLCO1B3 | 14579113, 11076396 Closed in the default model.
MAR06100 | GSH [cytosol] + HCO3- [cytosol] + reverse triiodthyronine [extracellular] => GSH [extracellular] + HCO3- [extracellular] + reverse triiodthyronine [cytosol] | several | - | SLCO1A2 and SLCO1B3 | 11076394, 11076396, 14579113 Closed in the default model.
MAR06257 | reverse triiodthyronine [cytosol] => reverse triiodthyronine [extracellular] | several | - | SLCO4A1 or SLCO1B1 or SLCO1C1 | 12883891, 12856180, 11023036, 1554704, 18021224, 4553030, 793184, 8725559, 8781017, 12739169 Closed in the default model.
MAR06118 | HCO3- [cytosol] + reverse triiodthyronine [extracellular] + S-glutathionyl-2-4-dinitrobenzene [cytosol] => HCO3- [extracellular] + reverse triiodthyronine [cytosol] + S-glutathionyl-2-4-dinitrobenzene [extracellular] | several | - | SLCO1A2 and SLCO1B3 | 14579113, 11076396 Closed in the default model.
MAR06119 | HCO3- [cytosol] + reverse triiodthyronine [extracellular] + S-glutathionyl-ethacrynic acid [cytosol] => HCO3- [extracellular] + reverse triiodthyronine [cytosol] + S-glutathionyl-ethacrynic acid [extracellular] | several | - | SLCO1A2 and SLCO1B3 | 14579113, 11076396 Closed in the default model.
MAR06101 | HCO3- [cytosol] + prostaglandin E2 [extracellular] => HCO3- [extracellular] + prostaglandin E2 [cytosol] | several | - | SLCO1A2 or SLCO4A1 or SLCO2A1 or SLCO3A1 | - Closed in the default model.
MAR08935 | ATP [cytosol] + H2O [cytosol] + prostaglandin E2 [cytosol] => ADP [cytosol] + H+ [cytosol] + Pi [cytosol] + prostaglandin E2 [extracellular] | several | - | ABCC4 | - Closed in the default model.
MAR06102 | GSH [cytosol] + HCO3- [cytosol] + prostaglandin E2 [extracellular] => GSH [extracellular] + HCO3- [extracellular] + prostaglandin E2 [cytosol] | several | - | SLCO1A2 and SLCO1B3 | 11076394, 11076396, 14579113 Closed in the default model.
MAR06121 | HCO3- [cytosol] + prostaglandin E2 [extracellular] + S-glutathionyl-2-4-dinitrobenzene [cytosol] => HCO3- [extracellular] + prostaglandin E2 [cytosol] + S-glutathionyl-2-4-dinitrobenzene [extracellular] | several | - | SLCO1A2 and SLCO1B3 | 14579113, 11076396 Closed in the default model.
MAR06122 | HCO3- [cytosol] + prostaglandin E2 [extracellular] + S-glutathionyl-ethacrynic acid [cytosol] => HCO3- [extracellular] + prostaglandin E2 [cytosol] + S-glutathionyl-ethacrynic acid [extracellular] | several | - | SLCO1A2 and SLCO1B3 | 14579113, 11076396 Closed in the default model.
MAR06246 | prostaglandin E2 [extracellular] => prostaglandin E2 [cytosol] | several | - | SLC22A2 or SLC22A3 or SLCO2A1 or SLC22A1 or SLCO3A1 | 12883891, 12856180, 11023036, 1554704, 18021224, 4553030, 793184, 8725559, 8781017, 12739169 Closed in the default model.
MAR06103 | GSH [cytosol] + HCO3- [cytosol] + leukotriene C4 [extracellular] => GSH [extracellular] + HCO3- [extracellular] + leukotriene C4 [cytosol] | several | - | SLCO1B1 | 11076394, 11076396, 14579113 Closed in the default model.
MAR01082 | leukotriene C4 [cytosol] => leukotriene C4 [extracellular] | several | - | ABCC1 | 2753893, 10064732
MAR06127 | HCO3- [cytosol] + leukotriene C4 [extracellular] + S-glutathionyl-2-4-dinitrobenzene [cytosol] => HCO3- [extracellular] + leukotriene C4 [cytosol] + S-glutathionyl-2-4-dinitrobenzene [extracellular] | several | - | SLCO1B1 | 14579113, 11076396 Closed in the default model.
MAR06128 | HCO3- [cytosol] + leukotriene C4 [extracellular] + S-glutathionyl-ethacrynic acid [cytosol] => HCO3- [extracellular] + leukotriene C4 [cytosol] + S-glutathionyl-ethacrynic acid [extracellular] | several | - | SLCO1B1 | 14579113, 11076396 Closed in the default model.
MAR08551 | HCO3- [cytosol] + leukotriene C4 [extracellular] => HCO3- [extracellular] + leukotriene C4 [cytosol] | several | - | SLCO1B3 or SLCO1B1 | - Closed in the default model.
MAR09893: Leukotriene Transport by ABCa8 | ATP [cytosol] + H2O [cytosol] + leukotriene C4 [extracellular] => ADP [cytosol] + H+ [cytosol] + leukotriene C4 [cytosol] + Pi [cytosol] | several | - | ABCA8 | - Closed in the default model.
MAR06105 | GSH [cytosol] + HCO3- [cytosol] + thromboxane B2 [extracellular] => GSH [extracellular] + HCO3- [extracellular] + thromboxane B2 [cytosol] | several | - | SLCO1B1 | 11076394, 11076396, 14579113 Closed in the default model.
MAR06253 | thromboxane B2 [cytosol] => thromboxane B2 [extracellular] | several | - | SLC22A10 | 12883891, 12856180, 11023036, 1554704, 18021224, 4553030, 793184, 8725559, 8781017, 12739169 Closed in the default model.
MAR06146 | HCO3- [cytosol] + S-glutathionyl-2-4-dinitrobenzene [cytosol] + thromboxane B2 [extracellular] => HCO3- [extracellular] + S-glutathionyl-2-4-dinitrobenzene [extracellular] + thromboxane B2 [cytosol] | several | - | SLCO1B1 | 14579113, 11076396 Closed in the default model.
MAR01316: Transport of Thromboxane B2 | thromboxane B2 [cytosol] => thromboxane B2 [endoplasmic reticulum] | several | - | - | - Closed in the default model.
MAR10407: Transport of Thromboxane B2 | ATP [cytosol] + H2O [cytosol] + thromboxane B2 [cytosol] => ADP [cytosol] + H+ [cytosol] + Pi [cytosol] + thromboxane B2 [extracellular] | several | - | - | 15070098 Closed in the default model.
MAR06147 | HCO3- [cytosol] + S-glutathionyl-ethacrynic acid [cytosol] + thromboxane B2 [extracellular] => HCO3- [extracellular] + S-glutathionyl-ethacrynic acid [extracellular] + thromboxane B2 [cytosol] | several | - | SLCO1B1 | 14579113, 11076396 Closed in the default model.
MAR06106 | GSH [cytosol] + HCO3- [cytosol] + leukotriene E4 [extracellular] => GSH [extracellular] + HCO3- [extracellular] + leukotriene E4 [cytosol] | several | - | SLCO1B1 | 11076394, 11076396, 14579113 Closed in the default model.
MAR01086 | leukotriene E4 [cytosol] => leukotriene E4 [extracellular] | several | - | SLC22A10 | 12883891, 12856180, 11023036, 1554704, 18021224, 4553030, 793184, 8725559, 8781017, 12739169 Closed in the default model.
MAR06155 | HCO3- [cytosol] + leukotriene E4 [extracellular] + S-glutathionyl-2-4-dinitrobenzene [cytosol] => HCO3- [extracellular] + leukotriene E4 [cytosol] + S-glutathionyl-2-4-dinitrobenzene [extracellular] | several | - | SLCO1B1 | 14579113, 11076396 Closed in the default model.
MAR01286 | leukotriene E4 [cytosol] => leukotriene E4 [peroxisome] | several | - | - | -
MAR01089 | leukotriene E4 [cytosol] <=> leukotriene E4 [nucleus] | several | - | - | -
MAR06156 | HCO3- [cytosol] + leukotriene E4 [extracellular] + S-glutathionyl-ethacrynic acid [cytosol] => HCO3- [extracellular] + leukotriene E4 [cytosol] + S-glutathionyl-ethacrynic acid [extracellular] | several | - | SLCO1B1 | 14579113, 11076396 Closed in the default model.
MAR06107 | bilirubin-monoglucuronoside [extracellular] + GSH [cytosol] + HCO3- [cytosol] => bilirubin-monoglucuronoside [cytosol] + GSH [extracellular] + HCO3- [extracellular] | several | - | SLCO1B1 | 11076394, 11076396, 14579113 Closed in the default model.
MAR06258 | bilirubin-monoglucuronoside [cytosol] <=> bilirubin-monoglucuronoside [extracellular] | several | - | SLC22A10 | 12883891, 12856180, 11023036, 1554704, 18021224, 4553030, 793184, 8725559, 8781017, 12739169
MAR06160 | bilirubin-monoglucuronoside [extracellular] + glutathionyl-leukotriene C4 [cytosol] + HCO3- [cytosol] => bilirubin-monoglucuronoside [cytosol] + glutathionyl-leukotriene C4 [extracellular] + HCO3- [extracellular] | several | - | SLCO1B1 | 14579113, 11076396 Closed in the default model.
MAR08633 | ATP [cytosol] + bilirubin-monoglucuronoside [cytosol] + H2O [cytosol] => ADP [cytosol] + bilirubin-monoglucuronoside [extracellular] + H+ [cytosol] + Pi [cytosol] | several | - | ABCC1 | -
MAR06161 | bilirubin-monoglucuronoside [extracellular] + HCO3- [cytosol] + S-glutathionyl-2-4-dinitrobenzene [cytosol] => bilirubin-monoglucuronoside [cytosol] + HCO3- [extracellular] + S-glutathionyl-2-4-dinitrobenzene [extracellular] | several | - | SLCO1B1 | 14579113, 11076396 Closed in the default model.
MAR00090: Glucuronidated Compound Transport | bilirubin-monoglucuronoside [cytosol] => bilirubin-monoglucuronoside [endoplasmic reticulum] | several | - | - | - Closed in the default model.
MAR01897 | ATP [endoplasmic reticulum] + bilirubin-monoglucuronoside [endoplasmic reticulum] + H2O [endoplasmic reticulum] => ADP [endoplasmic reticulum] + bilirubin-monoglucuronoside [extracellular] + H+ [endoplasmic reticulum] + Pi [endoplasmic reticulum] | several | - | ABCC2 or ABCC1 | 16983557, 16847695 Closed in the default model.
MAR06162 | bilirubin-monoglucuronoside [extracellular] + HCO3- [cytosol] + S-glutathionyl-ethacrynic acid [cytosol] => bilirubin-monoglucuronoside [cytosol] + HCO3- [extracellular] + S-glutathionyl-ethacrynic acid [extracellular] | several | - | SLCO1B1 | 14579113, 11076396 Closed in the default model.
MAR08632 | bilirubin-monoglucuronoside [extracellular] + HCO3- [cytosol] => bilirubin-monoglucuronoside [cytosol] + HCO3- [extracellular] | several | - | SLCO1B3 or SLCO1B1 | - Closed in the default model.
MAR06108 | bilirubin [extracellular] + glutathionyl-leukotriene C4 [cytosol] + HCO3- [cytosol] => bilirubin [cytosol] + glutathionyl-leukotriene C4 [extracellular] + HCO3- [extracellular] | several | - | SLCO1A2 and SLCO1B3 | 14579113, 11076396 Closed in the default model.
MAR06109 | bilirubin [extracellular] + HCO3- [cytosol] + S-glutathionyl-2-4-dinitrobenzene [cytosol] => bilirubin [cytosol] + HCO3- [extracellular] + S-glutathionyl-2-4-dinitrobenzene [extracellular] | several | - | SLCO1A2 and SLCO1B3 | 14579113, 11076396 Closed in the default model.
MAR06110 | bilirubin [extracellular] + HCO3- [cytosol] + S-glutathionyl-ethacrynic acid [cytosol] => bilirubin [cytosol] + HCO3- [extracellular] + S-glutathionyl-ethacrynic acid [extracellular] | several | - | SLCO1A2 and SLCO1B3 | 14579113, 11076396 Closed in the default model.
MAR06243 | serotonin [cytosol] => serotonin [extracellular] | several | - | SLC22A2 or SLC22A3 or SLC29A4 or SLC22A1 | 12883891 Closed in the default model.
MAR06244 | 2 K+ [cytosol] + 2 Na+ [extracellular] + serotonin [extracellular] => 2 K+ [extracellular] + 2 Na+ [cytosol] + serotonin [cytosol] | several | - | SLC6A4 | - Closed in the default model.
MAR09612 | Na+ [extracellular] + serotonin [extracellular] => Na+ [cytosol] + serotonin [cytosol] | several | - | - | - Closed in the default model.
MAR09905: Serotonin Transport by Ent4 | H+ [extracellular] + serotonin [extracellular] => H+ [cytosol] + serotonin [cytosol] | several | - | SLC29A4 | - Closed in the default model.
MAR06241 | noradrenaline [cytosol] => noradrenaline [extracellular] | several | - | SLC22A2 or SLC22A3 or SLC29A4 or SLC22A1 | 12883891 Closed in the default model.
MAR06214 | GSH [cytosol] + HCO3- [cytosol] + noradrenaline [extracellular] => GSH [extracellular] + HCO3- [extracellular] + noradrenaline [cytosol] | several | - | SLCO1A2 and SLCO1B3 | 14579113 Closed in the default model.
MAR07637 | 2 ATP [cytosol] + 2 H2O [cytosol] + 3 noradrenaline [cytosol] => 2 ADP [cytosol] + 2 H+ [cytosol] + 3 noradrenaline [extracellular] + 2 Pi [cytosol] | several | - | SLC18A1 or SLC18A2 | -
MAR06242 | 2 Na+ [extracellular] + noradrenaline [extracellular] => 2 Na+ [cytosol] + noradrenaline [cytosol] | several | - | SLC6A2 or SLC6A3 | - Closed in the default model.
MAR01555: Secretion of Noradrenaline  via Secretory Vesicle (ATP Driven) | ATP [cytosol] + H2O [cytosol] + noradrenaline [cytosol] => ADP [cytosol] + H+ [cytosol] + noradrenaline [extracellular] + Pi [cytosol] | several | 2.7.7.18 | SLC18A1 or SLC18A2 | 12827358, 15383652 Closed in the default model.
MAR09615 | Na+ [extracellular] + noradrenaline [extracellular] => Na+ [cytosol] + noradrenaline [cytosol] | several | - | SLC6A2 or SLC6A3 | - Closed in the default model.
MAR06270 | prostaglandin F1alpha [cytosol] => prostaglandin F1alpha [extracellular] | several | - | SLC22A10 | 12883891, 12856180, 11023036, 1554704, 18021224, 4553030, 793184, 8725559, 8781017, 12739169 Closed in the default model.
MAR06196 | glutathionyl-leukotriene C4 [cytosol] + HCO3- [cytosol] + prostaglandin F1alpha [extracellular] => glutathionyl-leukotriene C4 [extracellular] + HCO3- [extracellular] + prostaglandin F1alpha [cytosol] | several | - | SLCO1B1 | 14579113, 11076396 Closed in the default model.
MAR06197 | HCO3- [cytosol] + prostaglandin F1alpha [extracellular] + S-glutathionyl-2-4-dinitrobenzene [cytosol] => HCO3- [extracellular] + prostaglandin F1alpha [cytosol] + S-glutathionyl-2-4-dinitrobenzene [extracellular] | several | - | SLCO1B1 | 14579113, 11076396 Closed in the default model.
MAR06198 | HCO3- [cytosol] + prostaglandin F1alpha [extracellular] + S-glutathionyl-ethacrynic acid [cytosol] => HCO3- [extracellular] + prostaglandin F1alpha [cytosol] + S-glutathionyl-ethacrynic acid [extracellular] | several | - | SLCO1B1 | 14579113, 11076396 Closed in the default model.
MAR08934 | ATP [cytosol] + H2O [cytosol] + prostaglandin E1 [cytosol] => ADP [cytosol] + H+ [cytosol] + Pi [cytosol] + prostaglandin E1 [extracellular] | several | - | ABCC4 | - Closed in the default model.
MAR06190 | glutathionyl-leukotriene C4 [cytosol] + HCO3- [cytosol] + prostaglandin E1 [extracellular] => glutathionyl-leukotriene C4 [extracellular] + HCO3- [extracellular] + prostaglandin E1 [cytosol] | several | - | SLCO1B1 | 14579113, 11076396 Closed in the default model.
MAR06191 | HCO3- [cytosol] + prostaglandin E1 [extracellular] + S-glutathionyl-2-4-dinitrobenzene [cytosol] => HCO3- [extracellular] + prostaglandin E1 [cytosol] + S-glutathionyl-2-4-dinitrobenzene [extracellular] | several | - | SLCO1B1 | 14579113, 11076396 Closed in the default model.
MAR06192 | HCO3- [cytosol] + prostaglandin E1 [extracellular] + S-glutathionyl-ethacrynic acid [cytosol] => HCO3- [extracellular] + prostaglandin E1 [cytosol] + S-glutathionyl-ethacrynic acid [extracellular] | several | - | SLCO1B1 | 14579113, 11076396 Closed in the default model.
MAR06268 | prostaglandin E1 [extracellular] => prostaglandin E1 [cytosol] | several | - | SLCO2A1 or SLCO3A1 | 12883891, 12856180, 11023036, 1554704, 18021224, 4553030, 793184, 8725559, 8781017, 12739169 Closed in the default model.
MAR08933 | HCO3- [cytosol] + prostaglandin E1 [extracellular] => HCO3- [extracellular] + prostaglandin E1 [cytosol] | several | - | SLCO2A1 | - Closed in the default model.
MAR06262 | prostaglandin B2 [cytosol] => prostaglandin B2 [extracellular] | several | - | SLC22A10 | 12883891, 12856180, 11023036, 1554704, 18021224, 4553030, 793184, 8725559, 8781017, 12739169 Closed in the default model.
MAR06172 | glutathionyl-leukotriene C4 [cytosol] + HCO3- [cytosol] + prostaglandin B2 [extracellular] => glutathionyl-leukotriene C4 [extracellular] + HCO3- [extracellular] + prostaglandin B2 [cytosol] | several | - | SLCO1B1 | 14579113, 11076396 Closed in the default model.
MAR06173 | HCO3- [cytosol] + prostaglandin B2 [extracellular] + S-glutathionyl-2-4-dinitrobenzene [cytosol] => HCO3- [extracellular] + prostaglandin B2 [cytosol] + S-glutathionyl-2-4-dinitrobenzene [extracellular] | several | - | SLCO1B1 | 14579113, 11076396 Closed in the default model.
MAR06174 | HCO3- [cytosol] + prostaglandin B2 [extracellular] + S-glutathionyl-ethacrynic acid [cytosol] => HCO3- [extracellular] + prostaglandin B2 [cytosol] + S-glutathionyl-ethacrynic acid [extracellular] | several | - | SLCO1B1 | 14579113, 11076396 Closed in the default model.
MAR06256 | leukotriene F4 [cytosol] => leukotriene F4 [extracellular] | several | - | SLC22A10 | 12883891, 12856180, 11023036, 1554704, 18021224, 4553030, 793184, 8725559, 8781017, 12739169 Closed in the default model.
MAR06157 | glutathionyl-leukotriene C4 [cytosol] + HCO3- [cytosol] + leukotriene F4 [extracellular] => glutathionyl-leukotriene C4 [extracellular] + HCO3- [extracellular] + leukotriene F4 [cytosol] | several | - | SLCO1B1 | 14579113, 11076396 Closed in the default model.
MAR06158 | HCO3- [cytosol] + leukotriene F4 [extracellular] + S-glutathionyl-2-4-dinitrobenzene [cytosol] => HCO3- [extracellular] + leukotriene F4 [cytosol] + S-glutathionyl-2-4-dinitrobenzene [extracellular] | several | - | SLCO1B1 | 14579113, 11076396 Closed in the default model.
MAR06159 | HCO3- [cytosol] + leukotriene F4 [extracellular] + S-glutathionyl-ethacrynic acid [cytosol] => HCO3- [extracellular] + leukotriene F4 [cytosol] + S-glutathionyl-ethacrynic acid [extracellular] | several | - | SLCO1B1 | 14579113, 11076396 Closed in the default model.
MAR06255 | leukotriene B4 [cytosol] => leukotriene B4 [extracellular] | several | - | SLC22A10 | 12883891, 12856180, 11023036, 1554704, 18021224, 4553030, 793184, 8725559, 8781017, 12739169 Closed in the default model.
MAR06151 | glutathionyl-leukotriene C4 [cytosol] + HCO3- [cytosol] + leukotriene B4 [extracellular] => glutathionyl-leukotriene C4 [extracellular] + HCO3- [extracellular] + leukotriene B4 [cytosol] | several | - | SLCO1B1 | 14579113, 11076396 Closed in the default model.
MAR01104 | leukotriene B4 [cytosol] <=> leukotriene B4 [peroxisome] | several | - | - | -
MAR08915 | leukotriene B4 [cytosol] <=> leukotriene B4 [endoplasmic reticulum] | several | - | - | -
MAR06152 | HCO3- [cytosol] + leukotriene B4 [extracellular] + S-glutathionyl-2-4-dinitrobenzene [cytosol] => HCO3- [extracellular] + leukotriene B4 [cytosol] + S-glutathionyl-2-4-dinitrobenzene [extracellular] | several | - | SLCO1B1 | 14579113, 11076396 Closed in the default model.
MAR06153 | HCO3- [cytosol] + leukotriene B4 [extracellular] + S-glutathionyl-ethacrynic acid [cytosol] => HCO3- [extracellular] + leukotriene B4 [cytosol] + S-glutathionyl-ethacrynic acid [extracellular] | several | - | SLCO1B1 | 14579113, 11076396 Closed in the default model.
MAR06272 | prostaglandin G2 [cytosol] => prostaglandin G2 [extracellular] | several | - | SLC22A10 | 12883891, 12856180, 11023036, 1554704, 18021224, 4553030, 793184, 8725559, 8781017, 12739169 Closed in the default model.
MAR06205 | glutathionyl-leukotriene C4 [cytosol] + HCO3- [cytosol] + prostaglandin G2 [extracellular] => glutathionyl-leukotriene C4 [extracellular] + HCO3- [extracellular] + prostaglandin G2 [cytosol] | several | - | SLCO1B1 | 14579113, 11076396 Closed in the default model.
MAR01306 | prostaglandin G2 [cytosol] <=> prostaglandin G2 [endoplasmic reticulum] | several | - | - | -
MAR06207 | HCO3- [cytosol] + prostaglandin G2 [extracellular] + S-glutathionyl-ethacrynic acid [cytosol] => HCO3- [extracellular] + prostaglandin G2 [cytosol] + S-glutathionyl-ethacrynic acid [extracellular] | several | - | SLCO1B1 | 14579113, 11076396 Closed in the default model.
MAR06238 | GSH [cytosol] + HCO3- [cytosol] + prostaglandin G2 [extracellular] => GSH [extracellular] + HCO3- [extracellular] + prostaglandin G2 [cytosol] | several | - | SLCO2A1 | 11076394, 11076396, 14579113 Closed in the default model.
MAR01732: Bile Acid Intracellular Transport | taurocholate [peroxisome] <=> taurocholate [cytosol] | several | 3.2.1.26 | - | -
MAR01331 | prostaglandin D2 [cytosol] => prostaglandin D2 [endoplasmic reticulum] | several | - | - | - Closed in the default model.
MAR06259 | prostaglandin A1 [cytosol] <=> prostaglandin A1 [extracellular] | several | - | SLC22A10 | 12883891, 12856180, 11023036, 1554704, 18021224, 4553030, 793184, 8725559, 8781017, 12739169
MAR06164 | HCO3- [cytosol] + prostaglandin A1 [extracellular] + S-glutathionyl-2-4-dinitrobenzene [cytosol] => HCO3- [extracellular] + prostaglandin A1 [cytosol] + S-glutathionyl-2-4-dinitrobenzene [extracellular] | several | - | SLCO1B1 | 14579113, 11076396 Closed in the default model.
MAR06165 | HCO3- [cytosol] + prostaglandin A1 [extracellular] + S-glutathionyl-ethacrynic acid [cytosol] => HCO3- [extracellular] + prostaglandin A1 [cytosol] + S-glutathionyl-ethacrynic acid [extracellular] | several | - | SLCO1B1 | 14579113, 11076396 Closed in the default model.
MAR06224 | GSH [cytosol] + HCO3- [cytosol] + prostaglandin A1 [extracellular] => GSH [extracellular] + HCO3- [extracellular] + prostaglandin A1 [cytosol] | several | - | SLCO2A1 | 11076394, 11076396, 14579113 Closed in the default model.
MAR05443 | ATP [cytosol] + glutathionyl-leukotriene C4 [cytosol] + H2O [cytosol] => ADP [cytosol] + glutathionyl-leukotriene C4 [extracellular] + H+ [cytosol] + Pi [cytosol] | several | - | ABCC5 | - Closed in the default model.
MAR06139 | glutathionyl-leukotriene C4 [cytosol] + HCO3- [cytosol] + LTD4 [extracellular] => glutathionyl-leukotriene C4 [extracellular] + HCO3- [extracellular] + LTD4 [cytosol] | several | - | SLCO1B1 | 14579113, 11076396 Closed in the default model.
MAR06251 | LTD4 [cytosol] => LTD4 [extracellular] | several | - | - | 12883891, 12856180, 11023036, 1554704, 18021224, 4553030, 793184, 8725559, 8781017, 12739169 Closed in the default model.
MAR06140 | HCO3- [cytosol] + LTD4 [extracellular] + S-glutathionyl-2-4-dinitrobenzene [cytosol] => HCO3- [extracellular] + LTD4 [cytosol] + S-glutathionyl-2-4-dinitrobenzene [extracellular] | several | - | SLCO1B1 | 14579113, 11076396 Closed in the default model.
MAR08553 | LTD4 [cytosol] => LTD4 [endoplasmic reticulum] | several | - | - | - Closed in the default model.
MAR06141 | HCO3- [cytosol] + LTD4 [extracellular] + S-glutathionyl-ethacrynic acid [cytosol] => HCO3- [extracellular] + LTD4 [cytosol] + S-glutathionyl-ethacrynic acid [extracellular] | several | - | SLCO1B1 | 14579113, 11076396 Closed in the default model.
MAR06148 | glutathionyl-leukotriene C4 [cytosol] + HCO3- [cytosol] + leukotriene A4 [extracellular] => glutathionyl-leukotriene C4 [extracellular] + HCO3- [extracellular] + leukotriene A4 [cytosol] | several | - | SLCO1B1 | 14579113, 11076396 Closed in the default model.
MAR06254 | leukotriene A4 [cytosol] => leukotriene A4 [extracellular] | several | - | SLC22A10 | 12883891, 12856180, 11023036, 1554704, 18021224, 4553030, 793184, 8725559, 8781017, 12739169 Closed in the default model.
MAR06149 | HCO3- [cytosol] + leukotriene A4 [extracellular] + S-glutathionyl-2-4-dinitrobenzene [cytosol] => HCO3- [extracellular] + leukotriene A4 [cytosol] + S-glutathionyl-2-4-dinitrobenzene [extracellular] | several | - | SLCO1B1 | 14579113, 11076396 Closed in the default model.
MAR01094 | leukotriene A4 [cytosol] <=> leukotriene A4 [nucleus] | several | - | - | -
MAR08914 | leukotriene A4 [cytosol] => leukotriene A4 [endoplasmic reticulum] | several | - | - | - Closed in the default model.
MAR06150 | HCO3- [cytosol] + leukotriene A4 [extracellular] + S-glutathionyl-ethacrynic acid [cytosol] => HCO3- [extracellular] + leukotriene A4 [cytosol] + S-glutathionyl-ethacrynic acid [extracellular] | several | - | SLCO1B1 | 14579113, 11076396 Closed in the default model.
MAR06221 | GSH [cytosol] + HCO3- [cytosol] + leukotriene A4 [extracellular] => GSH [extracellular] + HCO3- [extracellular] + leukotriene A4 [cytosol] | several | - | SLCO2A1 | 11076394, 11076396, 14579113 Closed in the default model.
MAR06166 | glutathionyl-leukotriene C4 [cytosol] + HCO3- [cytosol] + prostaglandin A2 [extracellular] => glutathionyl-leukotriene C4 [extracellular] + HCO3- [extracellular] + prostaglandin A2 [cytosol] | several | - | SLCO1B1 | 14579113, 11076396 Closed in the default model.
MAR06260 | prostaglandin A2 [cytosol] => prostaglandin A2 [extracellular] | several | - | - | 12883891, 12856180, 11023036, 1554704, 18021224, 4553030, 793184, 8725559, 8781017, 12739169 Closed in the default model.
MAR06167 | HCO3- [cytosol] + prostaglandin A2 [extracellular] + S-glutathionyl-2-4-dinitrobenzene [cytosol] => HCO3- [extracellular] + prostaglandin A2 [cytosol] + S-glutathionyl-2-4-dinitrobenzene [extracellular] | several | - | SLCO1B1 | 14579113, 11076396 Closed in the default model.
MAR10022: Transport of Prostaglandin A2, Lactate Antiport | L-lactate [extracellular] + prostaglandin A2 [cytosol] <=> L-lactate [cytosol] + prostaglandin A2 [extracellular] | several | - | - | 11997326
MAR06018 | L-lactate [cytosol] + pyruvate [extracellular] => L-lactate [extracellular] + pyruvate [cytosol] | several | - | SLC16A8 or SLC16A6 or SLC16A7 or SLC16A3 or SLC16A1 or SLC16A4 or SLC16A5 | 12739169 Closed in the default model.
MAR05998 | H+ [extracellular] + L-lactate [extracellular] => H+ [cytosol] + L-lactate [cytosol] | several | - | SLC16A8 or SLC16A6 or SLC16A7 or SLC16A3 or SLC16A1 or SLC16A4 or SLC16A5 | 12739169, 18305372 Closed in the default model.
MAR06038 | formate [extracellular] + L-lactate [cytosol] => formate [cytosol] + L-lactate [extracellular] | several | - | SLC16A8 or SLC16A6 or SLC16A7 or SLC16A3 or SLC16A1 or SLC16A4 or SLC16A5 | 12739169 Closed in the default model.
MAR06037 | formate [cytosol] + propanoate [extracellular] => formate [extracellular] + propanoate [cytosol] | several | - | SLC16A8 or SLC16A6 or SLC16A7 or SLC16A3 or SLC16A1 or SLC16A4 or SLC16A5 | 12739169 Closed in the default model.
MAR06041 | (R)-3-hydroxybutanoate [cytosol] + formate [extracellular] => (R)-3-hydroxybutanoate [extracellular] + formate [cytosol] | several | - | SLC16A8 or SLC16A6 or SLC16A7 or SLC16A3 or SLC16A1 or SLC16A4 or SLC16A5 | 12739169 Closed in the default model.
MAR06040 | formate [cytosol] + retinoate [extracellular] => formate [extracellular] + retinoate [cytosol] | several | - | SLC16A8 or SLC16A6 or SLC16A7 or SLC16A3 or SLC16A1 or SLC16A4 or SLC16A5 | 12739169 Closed in the default model.
MAR08721 | retinoate [cytosol] => retinoate [extracellular] | several | - | - | - Closed in the default model.
MAR06013 | 2-hydroxybutyrate [cytosol] + retinoate [extracellular] => 2-hydroxybutyrate [extracellular] + retinoate [cytosol] | several | - | SLC16A8 or SLC16A6 or SLC16A7 or SLC16A3 or SLC16A1 or SLC16A4 or SLC16A5 | 12739169 Closed in the default model.
MAR08722 | retinoate [cytosol] => retinoate [endoplasmic reticulum] | several | - | - | -
MAR06044 | propanoate [cytosol] + retinoate [extracellular] => propanoate [extracellular] + retinoate [cytosol] | several | - | SLC16A8 or SLC16A6 or SLC16A7 or SLC16A3 or SLC16A1 or SLC16A4 or SLC16A5 | 12739169 Closed in the default model.
MAR06010 | 2-hydroxybutyrate [cytosol] + propanoate [extracellular] => 2-hydroxybutyrate [extracellular] + propanoate [cytosol] | several | - | SLC16A8 or SLC16A6 or SLC16A7 or SLC16A3 or SLC16A1 or SLC16A4 or SLC16A5 | 12739169 Closed in the default model.
MAR06017 | propanoate [cytosol] + pyruvate [extracellular] => propanoate [extracellular] + pyruvate [cytosol] | several | - | SLC16A8 or SLC16A6 or SLC16A7 or SLC16A3 or SLC16A1 or SLC16A4 or SLC16A5 | 12739169 Closed in the default model.
MAR06042 | L-lactate [cytosol] + propanoate [extracellular] <=> L-lactate [extracellular] + propanoate [cytosol] | several | - | SLC16A8 or SLC16A6 or SLC16A7 or SLC16A3 or SLC16A1 or SLC16A4 or SLC16A5 | 12739169
MAR06011 | 2-hydroxybutyrate [cytosol] + L-lactate [extracellular] => 2-hydroxybutyrate [extracellular] + L-lactate [cytosol] | several | - | SLC16A8 or SLC16A6 or SLC16A7 or SLC16A3 or SLC16A1 or SLC16A4 or SLC16A5 | 12739169 Closed in the default model.
MAR06048 | butyrate [extracellular] + L-lactate [cytosol] => butyrate [cytosol] + L-lactate [extracellular] | several | - | SLC16A8 or SLC16A6 or SLC16A7 or SLC16A3 or SLC16A1 or SLC16A4 or SLC16A5 | 12739169 Closed in the default model.
MAR06051 | butyrate [cytosol] + retinoate [extracellular] => butyrate [extracellular] + retinoate [cytosol] | several | - | SLC16A8 or SLC16A6 or SLC16A7 or SLC16A3 or SLC16A1 or SLC16A4 or SLC16A5 | 12739169 Closed in the default model.
MAR09874: Butyrate Transport by Smct1 | butyrate [extracellular] + Na+ [extracellular] => butyrate [cytosol] + Na+ [cytosol] | several | - | SLC5A8 | - Closed in the default model.
MAR00097: Butyrate Mitochondrial Transport via Proton Symport, Reversible | butyrate [cytosol] + H+ [cytosol] <=> H+ [mitochondria] + butyrate [mitochondria] | several | - | SLC16A1 | -
MAR11396: Butyrate Transport via Proton Symport, Reversible | butyrate [extracellular] + H+ [extracellular] <=> butyrate [cytosol] + H+ [cytosol] | several | - | SLC16A1 | 10510291, 11827462, 12739169, 7835905, 8476015, 9508842, 9649795, 9824713
MAR06050 | (R)-3-hydroxybutanoate [cytosol] + L-lactate [extracellular] => (R)-3-hydroxybutanoate [extracellular] + L-lactate [cytosol] | several | - | SLC16A8 or SLC16A6 or SLC16A7 or SLC16A3 or SLC16A1 or SLC16A4 or SLC16A5 | 12739169 Closed in the default model.
MAR06049 | L-lactate [cytosol] + retinoate [extracellular] => L-lactate [extracellular] + retinoate [cytosol] | several | - | SLC16A8 or SLC16A6 or SLC16A7 or SLC16A3 or SLC16A1 or SLC16A4 or SLC16A5 | 12739169 Closed in the default model.
MAR08515 | L-lactate [extracellular] + Na+ [extracellular] => L-lactate [cytosol] + Na+ [cytosol] | several | - | SLC5A8 | - Closed in the default model.
MAR09622 | L-lactate [cytosol] + urate [extracellular] => L-lactate [extracellular] + urate [cytosol] | several | - | SLC22A12 | - Closed in the default model.
MAR09964: Transport of 15-Keto-Prostaglandin F2A, Lactate Antiport | L-lactate [extracellular] + 15-Keto-Prostaglandin F2A [cytosol] <=> L-lactate [cytosol] + 15-Keto-Prostaglandin F2A [extracellular] | several | 3.1.1.4 | - | 11997326
MAR05411 | H+ [cytosol] + L-lactate [cytosol] <=> H+ [mitochondria] + L-lactate [mitochondria] | several | - | SLC16A1 | 12811560, 18305372
MAR03007 | H+ [cytosol] + L-lactate [cytosol] <=> H+ [peroxisome] + L-lactate [peroxisome] | several | - | SLC16A1 | 12739169, 18305372
MAR08977: Lactate Transport | L-lactate [peroxisome] => L-lactate [cytosol] | several | - | - | 17173541 Closed in the default model.
MAR01485: Transport of L-Lactate via Diffusion, Mitochondrial | L-lactate [cytosol] => L-lactate [mitochondria] | several | 2.3.1.21 | AQP9 | 12096044, 16126913, 9733774 Closed in the default model.
MAR10134: Transport of Prostaglandin J2, Lactate Antiport | L-lactate [extracellular] + prostaglandin J2 [cytosol] <=> L-lactate [cytosol] + prostaglandin J2 [extracellular] | several | - | - | 11997326
MAR10152: Transport of 6-Oxo-Prostaglandin F1Alpha, Lactate Antiport | 6-oxo-prostaglandin F1alpha [cytosol] + L-lactate [extracellular] <=> L-lactate [cytosol] + 6-oxo-prostaglandin F1alpha [extracellular] | several | - | - | 11997326
MAR10168: Transport of 15-Deoxy-Pgd2, Antiport with Lactate | 15-deoxy-PGD2 [cytosol] + L-lactate [extracellular] <=> L-lactate [cytosol] + 15-deoxy-PGD2 [extracellular] | several | - | - | 11997326
MAR10138: Transport of Prostaglandin E3, Lactate Antiport | L-lactate [extracellular] + prostaglandin E3 [cytosol] => L-lactate [cytosol] + prostaglandin E3 [extracellular] | several | - | - | 11997326 Closed in the default model.
MAR06193 | glutathionyl-leukotriene C4 [cytosol] + HCO3- [cytosol] + prostaglandin E3 [extracellular] => glutathionyl-leukotriene C4 [extracellular] + HCO3- [extracellular] + prostaglandin E3 [cytosol] | several | - | SLCO1B1 | 14579113, 11076396 Closed in the default model.
MAR06269 | prostaglandin E3 [cytosol] => prostaglandin E3 [extracellular] | several | - | - | 12883891, 12856180, 11023036, 1554704, 18021224, 4553030, 793184, 8725559, 8781017, 12739169 Closed in the default model.
MAR06194 | HCO3- [cytosol] + prostaglandin E3 [extracellular] + S-glutathionyl-2-4-dinitrobenzene [cytosol] => HCO3- [extracellular] + prostaglandin E3 [cytosol] + S-glutathionyl-2-4-dinitrobenzene [extracellular] | several | - | SLCO1B1 | 14579113, 11076396 Closed in the default model.
MAR10139: Transport of Prostaglandin E3, Intracellular | prostaglandin E3 [nucleus] <=> prostaglandin E3 [cytosol] | several | - | - | -
MAR06195 | HCO3- [cytosol] + prostaglandin E3 [extracellular] + S-glutathionyl-ethacrynic acid [cytosol] => HCO3- [extracellular] + prostaglandin E3 [cytosol] + S-glutathionyl-ethacrynic acid [extracellular] | several | - | SLCO1B1 | 14579113, 11076396 Closed in the default model.
MAR06234 | GSH [cytosol] + HCO3- [cytosol] + prostaglandin E3 [extracellular] => GSH [extracellular] + HCO3- [extracellular] + prostaglandin E3 [cytosol] | several | - | SLCO2A1 | 11076394, 11076396, 14579113 Closed in the default model.
MAR05446 | ATP [cytosol] + H2O [cytosol] + urate [cytosol] => ADP [cytosol] + H+ [cytosol] + Pi [cytosol] + urate [extracellular] | several | - | ABCC4 | 16586096
MAR09198 | urate [extracellular] => urate [cytosol] | several | - | SLC2A9 | - Closed in the default model.
MAR01641: Propionate Transport, Diffusion | propanoate [cytosol] => propanoate [mitochondria] | several | - | - | 8135845 Closed in the default model.
MAR06045 | (R)-3-hydroxybutanoate [cytosol] + propanoate [extracellular] => (R)-3-hydroxybutanoate [extracellular] + propanoate [cytosol] | several | - | SLC16A8 or SLC16A6 or SLC16A7 or SLC16A3 or SLC16A1 or SLC16A4 or SLC16A5 | 12739169 Closed in the default model.
MAR01640: Propionate Transport, Diffusion | propanoate [extracellular] => propanoate [cytosol] | several | - | - | 8135845 Closed in the default model.
MAR09900: Propionate Transport by Smct1 | Na+ [extracellular] + propanoate [extracellular] => Na+ [cytosol] + propanoate [cytosol] | several | - | SLC5A8 | - Closed in the default model.
MAR06053 | (R)-3-hydroxybutanoate [cytosol] + retinoate [extracellular] => (R)-3-hydroxybutanoate [extracellular] + retinoate [cytosol] | several | - | SLC16A8 or SLC16A6 or SLC16A7 or SLC16A3 or SLC16A1 or SLC16A4 or SLC16A5 | 12739169 Closed in the default model.
MAR06529 | chloride [extracellular] + 2 formate [cytosol] => chloride [cytosol] + 2 formate [extracellular] | several | - | SLC26A4 | -
MAR08670 | 2 chloride [extracellular] + formate [cytosol] => 2 chloride [cytosol] + formate [extracellular] | several | - | SLC26A6 | - Closed in the default model.
MAR04944 | formate [cytosol] => formate [mitochondria] | several | - | SLC19A1 | 11300510, 16171773, 18288723, 3768436, 911815 Closed in the default model.
MAR08871 | formate [cytosol] <=> formate [nucleus] | several | - | - | -
MAR04942 | formate [cytosol] <=> formate [endoplasmic reticulum] | several | - | SLC19A1 | 11300510, 16171773, 18288723, 3768436, 911815
MAR06168 | HCO3- [cytosol] + prostaglandin A2 [extracellular] + S-glutathionyl-ethacrynic acid [cytosol] => HCO3- [extracellular] + prostaglandin A2 [cytosol] + S-glutathionyl-ethacrynic acid [extracellular] | several | - | SLCO1B1 | 14579113, 11076396 Closed in the default model.
MAR06225 | GSH [cytosol] + HCO3- [cytosol] + prostaglandin A2 [extracellular] => GSH [extracellular] + HCO3- [extracellular] + prostaglandin A2 [cytosol] | several | - | SLCO2A1 | 11076394, 11076396, 14579113 Closed in the default model.
MAR06169 | glutathionyl-leukotriene C4 [cytosol] + HCO3- [cytosol] + prostaglandin B1 [extracellular] => glutathionyl-leukotriene C4 [extracellular] + HCO3- [extracellular] + prostaglandin B1 [cytosol] | several | - | SLCO1B1 | 14579113, 11076396 Closed in the default model.
MAR06261 | prostaglandin B1 [cytosol] => prostaglandin B1 [extracellular] | several | - | SLC22A10 | 12883891, 12856180, 11023036, 1554704, 18021224, 4553030, 793184, 8725559, 8781017, 12739169 Closed in the default model.
MAR06170 | HCO3- [cytosol] + prostaglandin B1 [extracellular] + S-glutathionyl-2-4-dinitrobenzene [cytosol] => HCO3- [extracellular] + prostaglandin B1 [cytosol] + S-glutathionyl-2-4-dinitrobenzene [extracellular] | several | - | SLCO1B1 | 14579113, 11076396 Closed in the default model.